Mergem of iABA974 (mergem v1.1.0) (AzizBenA/iABA974_SoF1_GEM): Exchange and demand reactions
Organism: an organism or community that the file does not name
22 reactions.

Boundary reactions, extracellular space, closed by default: N 2 methyl 3 5 dinitrophenyl 4 methyl 3 5 dinitroaniline; N N bis 3 5 dinitrotolyl amine; 5'-deoxyribose; Arbutin 6-phosphate; Dextrin; Enterochelin; Fe(III)dicitrate; Ferrypyoverdine P putida KT2440 specific; Fe-enterobactin; L-fuculose; Alpha D-glucose; Hexanesulfonate; Maltoheptaose; L methionine R oxide; Propanoyl phosphate; Pyoverdine P putida specific; Salmochelin-S4; Salmochelin-S4-Fe-III; Siroheme.
Boundary reactions, cytosol, leaves the system: 2-Octaprenyl-6-hydroxyphenol; P-Cresol; Heme O C49H56FeN4O5.